One subsystem of 28188.26 (emmamglass/PATHGENN), a genome-scale metabolic model of Capnocytophaga canimorsus: 13 reactions and 15 genes.
The model file names no subsystems; reactions are grouped by the subsystem or pathway that their identifiers have in BiGG, VMH, KEGG or MetaCyc, so a group may be only a fragment of its pathway.
Gene identifiers with a prefix, such as ccm:Ccan_19830, appear to be sequence matches in KEGG and can belong to other species.

reaction | equation | compartment | EC | gene rule | PMID
2-Dehydro-3-deoxy-D-octonate-8-phosphate | D-Arabinose5-phosphate + H2O + Phosphoenolpyruvate => Phosphate + 3-Deoxy-D-manno-octulosonate8-phosphate | cytosol | 2.5.1.55, 4.1.2.16 | ccm:Ccan_19830 | -
3-Deoxy-Manno-Octulosonate-8-Phosphatase | 3-Deoxy-D-manno-octulosonate8-phosphate + H2O => KDO + Phosphate | cytosol | 3.1.3.45 | ccm:Ccan_10150 | -
CTP:3-deoxy-D-manno-octulosonate cytidylyltransferase | CTP + KDO => CMP-KDO + PPi + H+ | cytosol | 2.7.7.38 | lyj:FKV23_08795 or ccm:Ccan_03250 | -
Cmp-3-Deoxy-D-Manno-Oct-2-Ulosonate:(Kdo)-Lipid Iva 3-Deoxy-D-Manno-Oct-2-Ulosonate Transferase | CMP-KDO + KDO-lipid IV(A) <=> kdo2-lipid iva + CMP + H+ | cytosol | 2.4.99.13 | hhl:Halha_2401 or ccm:Ccan_00630 | -
LAUROYLACYLTRAN-RXN | kdo2-lipid iva + Dodecanoyl-ACP <=> Lauroyl-KDO2-lipid IV(A) + ACP | cytosol | 2.3.1.-, 2.3.1.241 | ccm:Ccan_06750 | -
Endotoxin Synthesis (myristoyl transferase) | kdo2-lipid a + ACP <=> Lauroyl-KDO2-lipid IV(A) + Myristoyl-ACP | cytosol | 2.3.1.- | btrh:F543_17070 | -
(3R)-3-Hydroxymyristoyl-[Acyl-Carrier Protein]:Udp-3-O-[(3R)-3-Hydroxymyristoyl]-Alpha-D-Glucosamine N-Acetyltransferase | UDP-2,3-bis(3-hydroxytetradecanoyl)glucosamine + ACP <=> UDP-3-O-(beta-hydroxymyristoyl)-D-glucosamine + HMA | cytosol | 2.3.1.191 | ccm:Ccan_13770 or ccm:Ccan_13830 | -
LpxC deacetylase | H2O + UDP-3-O-(beta-hydroxymyristoyl)-N-acetylglucosamine <=> Acetate + UDP-3-O-(beta-hydroxymyristoyl)-D-glucosamine | cytosol | 3.5.1.108 | ccm:Ccan_13780 | -
(R)-3-Hydroxytetradecanoly-[Acyl-Carrier-Protein]:Udp-N-Acetyl-Glucosamine 3-O-(3-Hydroxytetradecanoyl)Transferase | UDP-N-acetylglucosamine + H+ + HMA <=> UDP-3-O-(beta-hydroxymyristoyl)-N-acetylglucosamine + ACP | cytosol | 2.3.1.129 | ccm:Ccan_13790 | -
Cmp-3-Deoxy-D-Manno-Oct-2-Ulosonate:Lipid Iva 3-Deoxy-D-Manno-Oct-2-Ulosonate Transferase | CMP-KDO + Lipid IV(A) <=> KDO-lipid IV(A) + CMP + H+ | cytosol | 2.4.99.12 | hhl:Halha_2401 or ccm:Ccan_00630 | -
Udp-2,3-Diacylglucosamine Pyrophosphatase | H2O + UDP-2,3-bis(3-hydroxytetradecanoyl)glucosamine => 2 H+ + UMP + Lipid X | cytosol | 3.6.1.54 | ccm:Ccan_03950 | -
Udp-2,3-Bis(3-Hydroxytetradecanoyl)Glucosamine:2,3-Bis-(3-Hydroxytetradecanoyl)-Alpha-D-Glucosaminyl-1-Phosphate 2,3-Bis(3-Hydroxytetradecanoyl)-Glucosaminyltransferase | Lipid X + UDP-2,3-bis(3-hydroxytetradecanoyl)glucosamine <=> Lipid A disaccharide + UDP | cytosol | 2.4.1.182 | ccm:Ccan_09600 | -
Lipid-A 4'-Kinase | Lipid A disaccharide + ATP <=> Lipid IV(A) + ADP + H+ | cytosol | 2.7.1.130 | ccm:Ccan_17380 | -

Subsystem: Lipopolysaccharide biosynthesis